Tepidimicrobiaceae_MAG_11_testmultiplegenomes (TheMEMOLab/SalmonMicrobialGenomeAtlas_SMGA), a genome-scale metabolic model of an organism or community that the file does not name: subsystems with one or two reactions

Butanoate metabolism
1. Butyrate kinase, reversible, EC 2.7.2.7
   ATP + Butyrate ⇌ ADP + Butanoyl phosphate  (cytosol)
   Genes: Tepidimicrobiaceae_MAG_11__testmultiplegenomes.RAST.CDS.1941

Nucleotide sugar metabolism
1. Glucose-1-Phosphate Thymidylyltransferase, EC 2.7.7.24
   dTTP + D-Glucose 1-phosphate + H+ → dTDP-glucose(2-) + Diphosphate  (cytosol)
   Genes: Tepidimicrobiaceae_MAG_11__testmultiplegenomes.RAST.CDS.132
2. DTDPglucose 4, 6-Dehydratase, EC 4.2.1.46
   dTDP-glucose(2-) → dTDP-4-dehydro-6-deoxy-alpha-D-glucose(2-) + H2O  (cytosol)

Galactose metabolism
1. UTP-Glucose-1-Phosphate Uridylyltransferase
   D-Glucose 1-phosphate + H+ + UTP ⇌ Diphosphate + UDPglucose  (cytosol)
   Genes: Tepidimicrobiaceae_MAG_11__testmultiplegenomes.RAST.CDS.236 or Tepidimicrobiaceae_MAG_11__testmultiplegenomes.RAST.CDS.114 or Tepidimicrobiaceae_MAG_11__testmultiplegenomes.RAST.CDS.444
2. UDPglucose 4-Epimerase, EC 5.1.3.2
   UDPglucose ⇌ UDP-D-galactose(2-)  (cytosol)
   Genes: Tepidimicrobiaceae_MAG_11__testmultiplegenomes.RAST.CDS.551 or Tepidimicrobiaceae_MAG_11__testmultiplegenomes.RAST.CDS.527 or Tepidimicrobiaceae_MAG_11__testmultiplegenomes.RAST.CDS.443

Miscellaneous
1. Carboxylic Acid Dissociation
   CO2 + H2O ⇌ H+ + Bicarbonate  (cytosol)

Nitrogen metabolism
1. NADH:hydroxylamine oxidoreductase
   H2O + NAD+ + Ammonium ⇌ 2 H+ + Hydroxylamine + NADH  (cytosol)
   Genes: Tepidimicrobiaceae_MAG_11__testmultiplegenomes.RAST.CDS.697

Tryptophan metabolism
1. indolepyruvate ferredoxin oxidoreductase
   CoA + Oxidized ferredoxin + H+ + Indolepyruvate ⇌ CO2 + Reduced ferredoxin + S-2-(indol-3-yl)acetyl-CoA  (cytosol)
   Genes: (Tepidimicrobiaceae_MAG_11__testmultiplegenomes.RAST.CDS.504 or Tepidimicrobiaceae_MAG_11__testmultiplegenomes.RAST.CDS.640) or (Tepidimicrobiaceae_MAG_11__testmultiplegenomes.RAST.CDS.505 or Tepidimicrobiaceae_MAG_11__testmultiplegenomes.RAST.CDS.641 or Tepidimicrobiaceae_MAG_11__testmultiplegenomes.RAST.CDS.62)

Squalene and cholesterol synthesis
1. Isopentenyl-Diphosphate D-Isomerase, EC 5.3.3.2
   Isopentenyl diphosphate ⇌ Dimethylallyl diphosphate  (cytosol)
   Genes: Tepidimicrobiaceae_MAG_11__testmultiplegenomes.RAST.CDS.1290

Starch and sucrose metabolism
1. maltose O-acetyltransferase, EC 2.3.1.79
   Acetyl-CoA + Maltose ⇌ Acetyl-maltose + CoA  (cytosol)
   Genes: Tepidimicrobiaceae_MAG_11__testmultiplegenomes.RAST.CDS.1792

Valine, leucine, and isoleucine metabolism
1. Methylmalonyl Coenzyme A Decarboxylase, EC 4.1.1.41, 4.1.1.9
   H+ + (S)-methylmalonyl-CoA(5-) → CO2 + Propanoyl-CoA  (cytosol)
   Genes: Tepidimicrobiaceae_MAG_11__testmultiplegenomes.RAST.CDS.1464

Unassigned
1. Oxaloacetate Decarboxylase, EC 1.1.1.38, 1.1.1.40, 4.1.1.3
   H+ + Oxaloacetate → CO2 + Pyruvate  (cytosol)
   Genes: Tepidimicrobiaceae_MAG_11__testmultiplegenomes.RAST.CDS.632

Oxidative phosphorylation
1. Inorganic Diphosphatase, EC 3.6.1.1
   H2O + Diphosphate → H+ + 2 phosphate  (cytosol)

Tyrosine metabolism
1. prephenate dehydrogenase, EC 1.3.1.12
   NAD+ + Prephenate → 3-(4-hydroxyphenyl)pyruvate + CO2 + NADH  (cytosol)
   Genes: Tepidimicrobiaceae_MAG_11__testmultiplegenomes.RAST.CDS.1656
2. Tyrosine Transaminase, EC 2.6.1.1, 2.6.1.5, 2.6.1.57
   2-Oxoglutarate + L-tyrosine ⇌ 3-(4-hydroxyphenyl)pyruvate + L-glutamate  (cytosol)
   Genes: Tepidimicrobiaceae_MAG_11__testmultiplegenomes.RAST.CDS.2041 or Tepidimicrobiaceae_MAG_11__testmultiplegenomes.RAST.CDS.538 or Tepidimicrobiaceae_MAG_11__testmultiplegenomes.RAST.CDS.822

Vitamin B6 metabolism
1. Pyridoxal Kinase, EC 2.7.1.35
   ATP + Pyridoxal → ADP + H+ + Pyridoxal 5-phosphate  (cytosol)
2. Pyridoxal 5-Phosphate Phosphatase, EC 3.1.3.74
   H2O + Pyridoxal 5-phosphate → phosphate + Pyridoxal  (cytosol)
   Genes: Tepidimicrobiaceae_MAG_11__testmultiplegenomes.RAST.CDS.1309

Lipoate metabolism
1. RE1944, EC 2.7.7.63, 6.3.1.20
   ATP + Lipoate ⇌ lipoyl-AMP(1-) + Diphosphate  (cytosol)
   Genes: Tepidimicrobiaceae_MAG_11__testmultiplegenomes.RAST.CDS.925

Selenoamino acid metabolism
1. Selenomethionine Adenosyltransferase, EC 2.5.1.6
   ATP + H2O + selenomethionine → phosphate + Diphosphate + Se-Adenosylselenomethionine  (cytosol)
   Genes: Tepidimicrobiaceae_MAG_11__testmultiplegenomes.RAST.CDS.1582
2. Selenophosphate Synthase, EC 2.7.9.3
   ATP + H2O + Selenide → AMP + phosphate + Selenophosphate  (cytosol)
   Genes: Tepidimicrobiaceae_MAG_11__testmultiplegenomes.RAST.CDS.1251

ROS detoxification
1. Superoxide Dismutase, EC 1.15.1.1
   2 H+ + 2 superoxide → Hydrogen peroxide + O2  (cytosol)
   Genes: Tepidimicrobiaceae_MAG_11__testmultiplegenomes.RAST.CDS.1812

Tetrahydrobiopterin metabolism
1. Tetrahydrobiopterin-4A-Carbinolamine Dehydratase
   4a-hydroxytetrahydrobiopterin → 6,7-dihydrobiopterin + H2O  (cytosol)
   Genes: Tepidimicrobiaceae_MAG_11__testmultiplegenomes.RAST.CDS.1725

Sulfur metabolism
1. Thiosulfate Sulfurtransferase
   hydrogen cyanide + thiosulfate(2-) ⇌ H+ + Sulfite + thiocyanate  (cytosol)
   Genes: Tepidimicrobiaceae_MAG_11__testmultiplegenomes.RAST.CDS.902
2. Thioredoxin reductase (EC 1.8.1.9)
   H+ + NADPH + Oxidized thioredoxin ⇌ NADP+ + Reduced thioredoxin  (cytosol)
   Genes: Tepidimicrobiaceae_MAG_11__testmultiplegenomes.RAST.CDS.1312

Others
1. Peptide-methionine thioredoxin-disulfide S-oxidoreductase
   H2O + Peptide-L-methionine + Oxidized thioredoxin ⇌ Peptide-L-methionine (R)-S-oxide + Reduced thioredoxin  (cytosol)
   Genes: Tepidimicrobiaceae_MAG_11__testmultiplegenomes.RAST.CDS.715

CoA catabolism
1. ATP:Pantothenate 4-Phosphotransferase, EC 2.7.1.33
   N-[(R)-pantothenoyl]-L-cysteinate + ATP ⇌ N-((R)-4-Phosphopantothenoyl)-L-cysteine + ADP + H+  (cytosol)
   Genes: Tepidimicrobiaceae_MAG_11__testmultiplegenomes.RAST.CDS.978